One subsystem of Gut microbiome atlas model msp_0286, a genome-scale metabolic model of Ruminococcus sp. 37 24 & sp. 2789STDY5834934 (metagenomic species pangenome msp_0286): 152 reactions.
The model file names no subsystems; reactions are grouped by the subsystem or pathway that their identifiers have in BiGG, VMH, KEGG or MetaCyc, so a group may be only a fragment of its pathway.

1. t_Cl
   Cl- [boundary] <=> Cl- [cytosol]

2. t_Sulfate
   Sulfate [boundary] <=> Sulfate [cytosol]

3. t_Cu2+
   Cu2+ [boundary] <=> Cu2+ [cytosol]

4. t_Mg
   Mg [boundary] <=> Mg [cytosol]

5. t_Ca2+
   Ca2+ [boundary] <=> Ca2+ [cytosol]

6. t_NH3
   NH3 [boundary] <=> NH3 [cytosol]

7. t_H2O
   H2O [boundary] <=> H2O [cytosol]

8. t_Biomass
   Biomass [boundary] <=> Biomass [cytosol]

9. t_D-Lactate
   D-Lactate [boundary] <=> D-Lactate [cytosol]

10. t_Ethanol
   Ethanol [boundary] <=> Ethanol [cytosol]

11. t_Formate
   Formate [boundary] <=> Formate [cytosol]

12. t_H2
   H2 [boundary] <=> H2 [cytosol]

13. t_L-Lactate
   L-Lactate [boundary] <=> L-Lactate [cytosol]

14. t_Nitrite
   Nitrite [boundary] <=> Nitrite [cytosol]

15. t_Phosphate
   Phosphate [boundary] <=> Phosphate [cytosol]

16. t_Propionate
   Propionate [boundary] <=> Propionate [cytosol]

17. t_O2
   O2 [boundary] <=> O2 [cytosol]

18. t_D-Glucose
   D-Glucose [boundary] <=> D-Glucose [cytosol]

19. t_CO2
   CO2 [boundary] <=> CO2 [cytosol]

20. t_Acetate
   Acetate [boundary] <=> Acetate [cytosol]

21. t_Succinate
   Succinate [boundary] <=> Succinate [cytosol]

22. t_H2S
   H2S [boundary] <=> H2S [cytosol]

23. t_Fe2
   Fe2+ [boundary] <=> Fe2+ [cytosol]

24. t_fe3
   fe3 [boundary] <=> fe3 [cytosol]

25. t_Acetaldehyde
   Acetaldehyde [boundary] <=> Acetaldehyde [cytosol]

26. t_Adenosine
   Adenosine [boundary] <=> Adenosine [cytosol]

27. t_AMP
   AMP [boundary] <=> AMP [cytosol]

28. t_Amylotriose
   Amylotriose [boundary] <=> Amylotriose [cytosol]

29. t_BIOT
   BIOT [boundary] <=> BIOT [cytosol]

30. t_Cytidine
   Cytidine [boundary] <=> Cytidine [cytosol]

31. t_Cytosine
   Cytosine [boundary] <=> Cytosine [cytosol]

32. t_DAlanine
   D-Alanine [boundary] <=> D-Alanine [cytosol]

33. t_Deoxyadenosine
   Deoxyadenosine [boundary] <=> Deoxyadenosine [cytosol]

34. t_Deoxycytidine
   Deoxycytidine [boundary] <=> Deoxycytidine [cytosol]

35. t_Deoxyguanosine
   Deoxyguanosine [boundary] <=> Deoxyguanosine [cytosol]

36. t_Deoxyinosine
   Deoxyinosine [boundary] <=> Deoxyinosine [cytosol]

37. t_Deoxyuridine
   Deoxyuridine [boundary] <=> Deoxyuridine [cytosol]

38. t_DRibose
   D-Ribose [boundary] <=> D-Ribose [cytosol]

39. t_DSerine
   D-Serine [boundary] <=> D-Serine [cytosol]

40. t_Glycerol
   Glycerol [boundary] <=> Glycerol [cytosol]

41. t_GSH
   GSH [boundary] <=> GSH [cytosol]

42. t_Guanine
   Guanine [boundary] <=> Guanine [cytosol]

43. t_H2S2O3
   H2S2O3 [boundary] <=> H2S2O3 [cytosol]

44. t_Heme
   Heme [boundary] <=> Heme [cytosol]

45. t_Homocysteine
   Homocysteine [boundary] <=> Homocysteine [cytosol]

46. t_HYXN
   HYXN [boundary] <=> HYXN [cytosol]

47. t_Inosine
   Inosine [boundary] <=> Inosine [cytosol]

48. t_LACT
   LACT [boundary] <=> LACT [cytosol]

49. t_LAlanine
   L-Alanine [boundary] <=> L-Alanine [cytosol]

50. t_LArabinose
   L-Arabinose [boundary] <=> L-Arabinose [cytosol]

51. t_LArginine
   L-Arginine [boundary] <=> L-Arginine [cytosol]

52. t_LAsparagine
   L-Asparagine [boundary] <=> L-Asparagine [cytosol]

53. t_LAspartate
   L-Aspartate [boundary] <=> L-Aspartate [cytosol]

54. t_LCysteine
   L-Cysteine [boundary] <=> L-Cysteine [cytosol]

55. t_LGlutamate
   L-Glutamate [boundary] <=> L-Glutamate [cytosol]

56. t_LGlutamine
   L-Glutamine [boundary] <=> L-Glutamine [cytosol]

57. t_LHistidine
   L-Histidine [boundary] <=> L-Histidine [cytosol]

58. t_LInositol
   L-Inositol [boundary] <=> L-Inositol [cytosol]

59. t_LIsoleucine
   L-Isoleucine [boundary] <=> L-Isoleucine [cytosol]

60. t_LLeucine
   L-Leucine [boundary] <=> L-Leucine [cytosol]

61. t_LLysine
   L-Lysine [boundary] <=> L-Lysine [cytosol]

62. t_LMethionine
   L-Methionine [boundary] <=> L-Methionine [cytosol]

63. t_LPhenylalanine
   L-Phenylalanine [boundary] <=> L-Phenylalanine [cytosol]

64. t_LThreonine
   L-Threonine [boundary] <=> L-Threonine [cytosol]

65. t_LTryptophan
   L-Tryptophan [boundary] <=> L-Tryptophan [cytosol]

66. t_LTyrosine
   L-Tyrosine [boundary] <=> L-Tyrosine [cytosol]

67. t_LValine
   L-Valine [boundary] <=> L-Valine [cytosol]

68. t_Maltose
   Maltose [boundary] <=> Maltose [cytosol]

69. t_Niacin
   Niacin [boundary] <=> Niacin [cytosol]

70. t_Ornithine
   Ornithine [boundary] <=> Ornithine [cytosol]

71. t_PPi
   PPi [boundary] <=> PPi [cytosol]

72. t_Pyridoxol
   Pyridoxol [boundary] <=> Pyridoxol [cytosol]

73. t_XAN
   XAN [boundary] <=> XAN [cytosol]

74. t_1,3Propanediol
   1,3-Propanediol [boundary] <=> 1,3-Propanediol [cytosol]

75. t_5Deoxyadenosine
   5'-Deoxyadenosine [boundary] <=> 5'-Deoxyadenosine [cytosol]

76. t_Acetoacetate
   Acetoacetate [boundary] <=> Acetoacetate [cytosol]

77. t_BET
   BET [boundary] <=> BET [cytosol]

78. t_Calomide
   Calomide [boundary] <=> Calomide [cytosol]

79. t_Cbl
   Cbl [boundary] <=> Cbl [cytosol]

80. t_Citrate
   Citrate [boundary] <=> Citrate [cytosol]

81. t_CysGly
   Cys-Gly [boundary] <=> Cys-Gly [cytosol]

82. t_Glycine
   Glycine [boundary] <=> Glycine [cytosol]

83. t_Glycolaldehyde
   Glycolaldehyde [boundary] <=> Glycolaldehyde [cytosol]

84. t_LProline
   L-Proline [boundary] <=> L-Proline [cytosol]

85. t_Maltohexaose
   Maltohexaose [boundary] <=> Maltohexaose [cytosol]

86. t_Methanol
   Methanol [boundary] <=> Methanol [cytosol]

87. t_NAcetylDglucosamine
   N-Acetyl-D-glucosamine [boundary] <=> N-Acetyl-D-glucosamine [cytosol]

88. t_PM
   PM [boundary] <=> PM [cytosol]

89. t_Putrescine
   Putrescine [boundary] <=> Putrescine [cytosol]

90. t_Pyridoxal
   Pyridoxal [boundary] <=> Pyridoxal [cytosol]

91. t_Riboflavin
   Riboflavin [boundary] <=> Riboflavin [cytosol]

92. t_Sorbitol
   Sorbitol [boundary] <=> Sorbitol [cytosol]

93. t_Spermidine
   Spermidine [boundary] <=> Spermidine [cytosol]

94. t_Sucrose
   Sucrose [boundary] <=> Sucrose [cytosol]

95. t_Taurine
   Taurine [boundary] <=> Taurine [cytosol]

96. t_Thiamin
   Thiamin [boundary] <=> Thiamin [cytosol]

97. t_Thymidine
   Thymidine [boundary] <=> Thymidine [cytosol]

98. t_Uracil
   Uracil [boundary] <=> Uracil [cytosol]

99. t_Uridine
   Uridine [boundary] <=> Uridine [cytosol]

100. t_Mn2+
   Mn2+ [boundary] <=> Mn2+ [cytosol]

101. t_Formaldehyde
   Formaldehyde [boundary] <=> Formaldehyde [cytosol]

102. t_Fumarate
   Fumarate [boundary] <=> Fumarate [cytosol]

103. t_Oxidized glutathione
   Oxidized glutathione [boundary] <=> Oxidized glutathione [cytosol]

104. t_Adenine
   Adenine [boundary] <=> Adenine [cytosol]

105. t_Nicotinamide
   Nicotinamide [boundary] <=> Nicotinamide [cytosol]

106. t_Co2+
   Co2+ [boundary] <=> Co2+ [cytosol]

107. t_D-Glutamate
   D-Glutamate [boundary] <=> D-Glutamate [cytosol]

108. t_Chorismate
   Chorismate [boundary] <=> Chorismate [cytosol]

109. t_Folate
   Folate [boundary] <=> Folate [cytosol]

110. t_Siroheme
   Siroheme [boundary] <=> Siroheme [cytosol]

111. t_Menaquinone 7
   Menaquinone 7 [boundary] <=> Menaquinone 7 [cytosol]

112. NADH dehydrogenase (menaquinone-7 & 4 protons), EC 1.6.5.3
   NADH [cytosol] + 5 H+ [cytosol] + Menaquinone 7 [cytosol] => NAD [cytosol] + mql7 [cytosol] + 4 H+ [extracellularC]

113. NADH dehydrogenase (Menaquinone 7 & 2 protons)
   NADH [cytosol] + 3 H+ [cytosol] + Menaquinone 7 [cytosol] => NAD [cytosol] + mql7 [cytosol] + 2 H+ [extracellularC]

114. t_2-Demethylmenaquinone 8
   2-Demethylmenaquinone 8 [boundary] <=> 2-Demethylmenaquinone 8 [cytosol]

115. NADH dehydrogenase (demethylmenaquinone-8 & 3 protons) (periplasm), EC 1.6.5.3
   NADH [cytosol] + 2-Demethylmenaquinone 8 [cytosol] + H+ [extracellularC] => NAD [cytosol] + 2-Demethylmenaquinol 8 [cytosol]

116. NADH dehydrogenase (demethylmenaquinone-8 & 2.8 protons), EC 1.6.5.3
   NADH [cytosol] + 3.8 H+ [cytosol] + 2-Demethylmenaquinone 8 [cytosol] => NAD [cytosol] + 2-Demethylmenaquinol 8 [cytosol] + 2.8 H+ [extracellularC]

117. t_Menaquinone 8
   Menaquinone 8 [boundary] <=> Menaquinone 8 [cytosol]

118. NADH dehydrogenase (menaquinone-8 & 3 protons) (periplasm), EC 1.6.5.3
   NADH [cytosol] + 4 H+ [cytosol] + Menaquinone 8 [cytosol] => NAD [cytosol] + Menaquinol 8 [cytosol] + 3 H+ [extracellularC]

119. NADH dehydrogenase (menaquinone-8 & 2 protons), EC 1.6.5.3
   NADH [cytosol] + 3 H+ [cytosol] + Menaquinone 8 [cytosol] => NAD [cytosol] + Menaquinol 8 [cytosol] + 2 H+ [extracellularC]

120. t_Ubiquinone-8
   Ubiquinone-8 [boundary] <=> Ubiquinone-8 [cytosol]

121. t_2-Oxobutyrate
   2-Oxobutyrate [boundary] <=> 2-Oxobutyrate [cytosol]

122. t_3MOP
   3MOP [boundary] <=> 3MOP [cytosol]

123. t_Neu5Ac
   Neu5Ac [boundary] <=> Neu5Ac [cytosol]

124. t_Glycerol-3-phosphate
   Glycerol-3-phosphate [boundary] <=> Glycerol-3-phosphate [cytosol]

125. t_H+
   H+ [boundary] <=> H+ [cytosol]

126. t_indol
   indol [boundary] <=> indol [cytosol]

127. t_Nicotinamide ribonucleotide
   Nicotinamide ribonucleotide [boundary] <=> Nicotinamide ribonucleotide [cytosol]

128. t_PAN
   PAN [boundary] <=> PAN [cytosol]

129. t_Pyridoxal phosphate
   Pyridoxal phosphate [boundary] <=> Pyridoxal phosphate [cytosol]

130. t_Zn2+
   Zn2+ [boundary] <=> Zn2+ [cytosol]

131. t_1,2-Diacyl-sn-glycerol dioctadecanoyl
   1,2-Diacyl-sn-glycerol dioctadecanoyl [boundary] <=> 1,2-Diacyl-sn-glycerol dioctadecanoyl [cytosol]

132. t_meso-2,6-Diaminopimelate
   meso-2,6-Diaminopimelate [boundary] <=> meso-2,6-Diaminopimelate [cytosol]

133. t_L-Serine
   L-Serine [boundary] <=> L-Serine [cytosol]

134. t_D-Fructose
   D-Fructose [boundary] <=> D-Fructose [cytosol]

135. t_D-Mannose
   D-Mannose [boundary] <=> D-Mannose [cytosol]

136. t_beta D-Galactose
   beta D-Galactose [boundary] <=> beta D-Galactose [cytosol]

137. t_L-Fucose
   L-Fucose [boundary] <=> L-Fucose [cytosol]

138. t_Arabinan
   Arabinan [boundary] <=> Arabinan [cytosol]

139. t_Starch
   Starch [boundary] <=> Starch [cytosol]

140. t_octanoate
   octanoate [boundary] <=> octanoate [cytosol]

141. t_Melibiose
   Melibiose [boundary] <=> Melibiose [cytosol]

142. t_Amylose
   Amylose [boundary] <=> Amylose [cytosol]

143. t_Raffinose_Melitose
   Melitose [boundary] <=> Melitose [cytosol]

144. t_Isovaleric_acid
   Isovaleric acid [boundary] <=> Isovaleric acid [cytosol]

145. t_H2O2
   H2O2 [boundary] <=> H2O2 [cytosol]

146. NADH dehydrogenase (ubiquinone-8 & 3 protons) (periplasm), EC 1.6.5.3
   NADH [cytosol] + 4 H+ [cytosol] + Ubiquinone-8 [cytosol] => NAD [cytosol] + Ubiquinol-8 [cytosol] + 3 H+ [extracellularC]

147. NADH:ubiquinone oxidoreductase, EC 1.6.5.3, 1.6.99.3
   QH2 [cytosol] => Q [cytosol] + 2 H+ [extracellularC]

148. NADH dehydrogenase (ubiquinone-8 & 4 protons), EC 1.6.5.3
   NADH [cytosol] + 5 H+ [cytosol] + Ubiquinone-8 [cytosol] => NAD [cytosol] + Ubiquinol-8 [cytosol] + 4 H+ [extracellularC]

149. NADH dehydrogenase (methylmenaquinone-7 & 4 protons), EC 1.6.5.3
   NADH [cytosol] + 5 H+ [cytosol] + methylmenaquinone 7 [cytosol] => NAD [cytosol] + methymenaquinol 7 [cytosol] + 4 H+ [extracellularC]

150. NADH dehydrogenase (ubiquinone-8 & 3.5 protons), EC 1.6.5.3
   NADH [cytosol] + 4.5 H+ [cytosol] + Ubiquinone-8 [cytosol] => NAD [cytosol] + Ubiquinol-8 [cytosol] + 3.5 H+ [extracellularC]

151. t_Sulfite
   Sulfite [boundary] <=> Sulfite [cytosol]

152. t_Nitrogen
   N2 [boundary] <=> N2 [cytosol]

Subsystem: Transport